# Purine Ribonucleosides Degradation (SMP0497824)

Organism: Escherichia coli O157:H7
Category: Metabolite Pathway / Metabolic
Propagated by homology from SMP0002088

## Summary
Purine ribonucleoside degradation leads to the production of alpha-D-ribose-1-phosphate. Xanthosine is transported into the cytosol through a xapB. Once in the cytosol xanthosine interacts with phosphate through a xanthosine phosphorylase resulting in the release of a xanthine and a alpha-D-ribose-1-phosphate. Adenosine is transported through a nupC or a nupG transporter, once inside the cytosol it can either react with a phosphate through a adenosine phosphorylase resultin in the release of a adenine and an alpha-D-ribose-1-phosphate. Adenosine reacts with water and hydrogen ion through a adenosine deaminase resulting in the release of ammonium and inosine. Inosine reacts with phosphate through a inosine phosphorylase resulting in the release of a hypoxanthine and an alpha-D-ribose-1-phosphate. Guanosine reacts with a phosphate through a guanosine phosphorylase resulting in the release of a guanine and a alpha-D-ribose-1-phosphate.

## References
PMID 1714590, PMID 7610040, PMID 9278503, PMID 16738553, PMID 6396164, PMID 3886014, PMID 6324103, PMID 1998686, PMID 9097039, PMID 7559336, PMID 17151449, PMID 15808857, PMID 3311747